Organism: Escherichia coli K-12 MG1655
Source: ECMDB

Proteins
1-acyl-sn-glycerol-3-phosphate acyltransferase (plsC, b3018, P26647); Acyl carrier protein (acpP, b1094, P0A6A8); CDP-diacylglycerol--glycerol-3-phosphate 3-phosphatidyltransferase (pgsA, b1912, P0ABF8); CDP-diacylglycerol--serine O-phosphatidyltransferase (pssA, b2585, P23830); Cardiolipin synthase C (clsC, b1046, P75919); Glycerol-3-phosphate acyltransferase (plsB, b4041, P0A7A7); Glycerol-3-phosphate dehydrogenase [NAD(P)+] (gpsA, b3608, P0A6S7); Phosphatidate cytidylyltransferase (cdsA, b0175, P0ABG1); Phosphatidylglycerophosphatase A (pgpA, b0418, P18200); Phosphatidylglycerophosphatase B (pgpB, b1278, P0A924); Phosphatidylserine decarboxylase proenzyme (psd, b4160, P0A8K1)

Metabolites
CDP-DG(19:1(9Z)/18:1(9Z)); CL(18:1(9Z)/19:0cycv8c/14:0/19:0cycv8c); Carbon dioxide; Coenzyme A; Cytidine monophosphate; Cytidine triphosphate; DG(19:1(9Z)/18:1(9Z)/0:0); Dihydroxyacetone phosphate; Ethanolamine; Glycerol 3-phosphate; Hydrogen ion; L-Serine; LPA(18:1(9Z)/0:0); NADP; NADPH; Octadecenoyl-CoA (N-C18:1CoA); PE(14:0(3-OH)/19:0cycv8c); PG(18:1(9Z)/19:iso); PGP(18:1(9Z)/18:1(9Z)); PGP(18:1(9Z)/19:iso); PS(14:0(3-OH)/19:0cycv8c); PS(19:iso/18:1(9Z)); Phosphate; Pyrophosphate; Stearoyl-CoA; Water

Reactions of these enzymes among the pathway's metabolites
1. Dihydroxyacetone phosphate + Hydrogen Ion + NADPH => NADP + Glycerol 3-phosphate; enzyme: Glycerol-3-phosphate dehydrogenase [NAD(P)+] (gpsA)
2. DG(19:1(9Z)/18:1(9Z)/0:0) + Hydrogen Ion + Cytidine triphosphate => Pyrophosphate + CDP-DG(19:1(9Z)/18:1(9Z)); enzyme: Phosphatidate cytidylyltransferase (cdsA)
3. CDP-DG(19:1(9Z)/18:1(9Z)) + Glycerol 3-phosphate => Hydrogen Ion + Cytidine monophosphate + PGP(18:1(9Z)/18:1(9Z)); enzyme: CDP-diacylglycerol--glycerol-3-phosphate 3-phosphatidyltransferase (pgsA)

Pathway: phospholipid biosynthesis (CL(18:1(9Z)/19:0cycv8c/14:0/19:0cycv8c)) (PW001234)